AGORA 1.03 Bacteroides sp. D22: Folate metabolism
Organism: Bacteroides sp. D22
30 reactions and 26 genes.

1. 4-amino-4-deoxychorismate synthase, EC 2.6.1.85
   chorismate + L-glutamine → 4-amino-4-deoxychorismate + L-glutamate(1-)  (cytosol)
   Genes: 585544.3.peg.1671 or 585544.3.peg.3330 or 585544.3.peg.3330

2. 4-aminobenzoate synthase, EC 4.1.3.38
   4-amino-4-deoxychorismate → 4-Aminobenzoate + H+ + pyruvate  (cytosol)
   Genes: 585544.3.peg.1672

3. dihydropteroate synthase
   2-Amino-4-hydroxy-6-hydroxymethyl-7,8-dihydropteridine + 4-Aminobenzoate → Dihydropteroate + H2O  (cytosol)
   Genes: 585544.3.peg.2160

4. dihydrofolate synthase, EC 6.3.2.12, 6.3.2.17
   ATP + Dihydropteroate + L-glutamate(1-) → ADP + 7,8-Dihydrofolate + H+ + phosphate  (cytosol)
   Genes: 585544.3.peg.4617

5. dihydrofolate reductase
   7,8-Dihydrofolate + NADP+ ⇌ Folate + NADPH  (cytosol)
   Genes: 585544.3.peg.197 or 585544.3.peg.2549 or 585544.3.peg.3515 or 585544.3.peg.4441

6. Dihydrofolate Reductase, EC 1.5.1.3
   7,8-Dihydrofolate + H+ + NADPH ⇌ NADP+ + 5,6,7,8-Tetrahydrofolate  (cytosol)
   Genes: 585544.3.peg.197 or 585544.3.peg.2549 or 585544.3.peg.3515 or 585544.3.peg.4441

7. Folylpolyglutamate Synthetase
   ATP + 4 L-glutamate(1-) + 5,6,7,8-Tetrahydrofolate → pentaglutamyl folate (THF) + ADP + 3 H2O + H+ + phosphate  (cytosol)
   Genes: 585544.3.peg.4617

8. TetrahydrofolateL-glutamate gamma-ligase (ADP-forming), EC 6.3.2.17
   ATP + L-glutamate(1-) + 5,6,7,8-Tetrahydrofolate → ADP + H+ + phosphate + Tetrahydrofolyl-[Glu](2)  (cytosol)
   Genes: 585544.3.peg.4617

9. Formate-Tetrahydrofolate Ligase
   ATP + Formate + 5,6,7,8-Tetrahydrofolate → 10-Formyltetrahydrofolate + ADP + phosphate  (cytosol)
   Genes: 585544.3.peg.1619

10. Folylpolyglutamate Synthetase (10Fthf)
   10-Formyltetrahydrofolate + ATP + 4 L-glutamate(1-) → 10-formyltetrahydrofolate-[Glu](5) + ADP + 3 H2O + H+ + phosphate  (cytosol)
   Genes: 585544.3.peg.4617

11. formyltetrahydrofolate deformylase, EC 3.5.1.10
   10-Formyltetrahydrofolate + H2O → Formate + H+ + 5,6,7,8-Tetrahydrofolate  (cytosol)
   Genes: 585544.3.peg.2226

12. Glutamate formiminotransferase (EC 2.1.2.5) @ Glutamate formyltransferase
   5-Formiminotetrahydrofolate + L-glutamate(1-) ⇌ N-Formimidoyl-L-glutamate + H+ + 5,6,7,8-Tetrahydrofolate  (cytosol)
   Genes: 585544.3.peg.3609

13. Methenyltetrahydrofolate Cyclohydrolase, EC 1.5.1.15, 3.5.4.9
   H2O + 5,10-Methenyltetrahydrofolate ⇌ 10-Formyltetrahydrofolate + H+  (cytosol)
   Genes: 585544.3.peg.1619 or 585544.3.peg.4852

14. dihydropteroate synthase, EC 2.5.1.15
   4-Aminobenzoate + 6-hydroxymethyl-dihydropterin pyrophosphate → Dihydropteroate + Diphosphate  (cytosol)
   Genes: 585544.3.peg.2160

15. dihydropteroate synthase, EC 2.5.1.15
   2-Amino-4-hydroxy-6-hydroxymethyl-7,8-dihydropteridine diphosphate + 4-Aminobenzoate → Dihydropteroate + Diphosphate  (cytosol)
   Genes: 585544.3.peg.2160

16. alkaline phosphatase (Dihydroneopterin), EC 3.1.3.1
   7,8-dihydroneopterin 3-triphosphate(4-) + 3 H2O → Dihydroneopterin + 2 H+ + 3 phosphate  (cytosol)
   Genes: 585544.3.peg.1953 or 585544.3.peg.2429 or 585544.3.peg.2911 or 585544.3.peg.3013 or 585544.3.peg.685

17. dihydroneopterin aldolase
   Dihydroneopterin → 2-Amino-4-hydroxy-6-hydroxymethyl-7,8-dihydropteridine + glycolaldehyde  (cytosol)
   Genes: 585544.3.peg.107

18. 2-amino-4-hydroxy-6-hydroxymethyldihydropteridine diphosphokinase
   2-Amino-4-hydroxy-6-hydroxymethyl-7,8-dihydropteridine + ATP → 2-Amino-4-hydroxy-6-hydroxymethyl-7,8-dihydropteridine diphosphate + AMP + H+  (cytosol)
   Genes: 585544.3.peg.1654 or 585544.3.peg.3810

19. dihydroneopterin aldolase
   Dihydroneopterin → 6-hydroxymethyl dihydropterin + glycolaldehyde  (cytosol)
   Genes: 585544.3.peg.107

20. 6-hydroxymethyl-dihydropterin pyrophosphokinase, EC 2.7.6.3
   6-hydroxymethyl dihydropterin + ATP → 6-hydroxymethyl-dihydropterin pyrophosphate + AMP + H+  (cytosol)
   Genes: 585544.3.peg.1654 or 585544.3.peg.3810

21. Meso-diaminopimelate D-dehydrogenase
   meso-2,6-Diaminoheptanedioate + H2O + NADP+ ⇌ H+ + L-2-Amino-6-oxopimelate + NADPH + Ammonium  (cytosol)
   Genes: 585544.3.peg.175

22. Formiminotetrahydrofolate Cyclodeaminase (Ec 4.3.1.4)
   5-Formiminotetrahydrofolate + 2 H+ ⇌ 5,10-Methenyltetrahydrofolate + Ammonium  (cytosol)
   Genes: 585544.3.peg.3611

23. Methylenetetrahydrofolate Dehydrogenase (NADP), EC 1.5.1.5
   5,10-Methylenetetrahydrofolate + NADP+ ⇌ 5,10-Methenyltetrahydrofolate + NADPH  (cytosol)
   Genes: 585544.3.peg.4852

24. 5-Formethyltetrahydrofolate Cyclo-Ligase, EC 6.3.3.2
   5-formyltetrahydrofolate(2-) + ATP → ADP + 5,10-Methenyltetrahydrofolate + phosphate  (cytosol)
   Genes: 585544.3.peg.1854

25. methylenetetrahydrofolate reductase NADPH2
   5-Methyltetrahydrofolate + NADP+ ⇌ 2 H+ + 5,10-Methylenetetrahydrofolate + NADPH  (cytosol)
   Genes: 585544.3.peg.3000

26. 5-Methyltetrahydrofolate:NAD+ Oxidoreductase / Ec:1.5.1.20
   5-Methyltetrahydrofolate + NAD+ ⇌ 2 H+ + 5,10-Methylenetetrahydrofolate + NADH  (cytosol)
   Genes: 585544.3.peg.3000

27. GTP 7, 8-8, 9-Dihydrolase, EC 3.5.4.16
   GTP + H2O → Formamidopyrimidine nucleoside triphosphate  (cytosol)
   Genes: 585544.3.peg.668

28. Formamidopyrimidine Nucleoside Triphosphate 7, 8-8, 9-Dihydrolase, EC 3.5.4.16
   Formamidopyrimidine nucleoside triphosphate + H2O → 2,5-Diaminopyrimidine nucleoside triphosphate + Formate + H+  (cytosol)
   Genes: 585544.3.peg.668

29. GTP 7, 8-8, 9-Dihydrolase, EC 3.5.4.16
   2,5-Diaminopyrimidine nucleoside triphosphate → 2,5-Diamino-6-(5-triphosphoryl-3,4-trihydroxy-2-oxopentyl)- amino-4-oxopyrimidine  (cytosol)
   Genes: 585544.3.peg.668

30. 2-Amino-4-Hydroxy-6- (Erythro-1, 2, 3-Trihydroxypropyl) Dihydropteridine Triphosphate 7, 8-8, 9-Dihydrolase, EC 3.5.4.16
   7,8-dihydroneopterin 3-triphosphate(4-) + H2O → 2,5-Diamino-6-(5-triphosphoryl-3,4-trihydroxy-2-oxopentyl)- amino-4-oxopyrimidine  (cytosol)
   Genes: 585544.3.peg.668